Transport, Inner Membrane in an organism or community that the file does not name (part 2 of 2)
Subsystem of SRR9205563.asm1 (Gibbons-Lab/2021_microbiome_course_data), a genome-scale metabolic model of an organism or community that the file does not name. It holds 223 reactions and 82 genes.
The model file names no subsystems; reactions are grouped by the subsystem or pathway that their identifiers have in BiGG, VMH, KEGG or MetaCyc, so a group may be only a fragment of its pathway.

- ATP [cytosol] + H2O [cytosol] + 1,2-ditetradec-7-enoyl-sn-glycerol 3-phosphate [cytosol] → ADP [cytosol] + H+ [cytosol] + 1,2-ditetradec-7-enoyl-sn-glycerol 3-phosphate [periplasm] + Phosphate [cytosol]. Phosphatidate transport via ABC system (n-C14:1, periplasm), encoded by k141_123_32.
- ATP [cytosol] + H2O [cytosol] + 1,2-dihexadecanoyl-sn-glycerol 3-phosphate [cytosol] → ADP [cytosol] + H+ [cytosol] + 1,2-dihexadecanoyl-sn-glycerol 3-phosphate [periplasm] + Phosphate [cytosol]. Phosphatidate transport via ABC system (n-C16:0, periplasm), encoded by k141_123_32.
- ATP [cytosol] + H2O [cytosol] + 1,2-dihexadec-9-enoyl-sn-glycerol 3-phosphate [cytosol] → ADP [cytosol] + H+ [cytosol] + 1,2-dihexadec-9-enoyl-sn-glycerol 3-phosphate [periplasm] + Phosphate [cytosol]. Phosphatidate transport via ABC system (n-C16:1, periplasm), encoded by k141_123_32.
- ATP [cytosol] + H2O [cytosol] + 1,2-dioctadecanoyl-sn-glycerol 3-phosphate [cytosol] → ADP [cytosol] + H+ [cytosol] + 1,2-dioctadecanoyl-sn-glycerol 3-phosphate [periplasm] + Phosphate [cytosol]. Phosphatidate transport via ABC system (n-C18:0, periplasm), encoded by k141_123_32.
- ATP [cytosol] + H2O [cytosol] + 1,2-dioctadec-11-enoyl-sn-glycerol 3-phosphate [cytosol] → ADP [cytosol] + H+ [cytosol] + 1,2-dioctadec-11-enoyl-sn-glycerol 3-phosphate [periplasm] + Phosphate [cytosol]. Phosphatidate transport via ABC system (n-C18:1, periplasm), encoded by k141_123_32.
- ATP [cytosol] + H2O [cytosol] + Phosphatidylethanolamine (didodecanoyl, n-C12:0) [cytosol] → ADP [cytosol] + H+ [cytosol] + Phosphatidylethanolamine (didodecanoyl, n-C12:0) [periplasm] + Phosphate [cytosol]. Phosphatidylethanolamine transport via ABC system (n-C12:0, periplasm), encoded by k141_123_32.
- ATP [cytosol] + H2O [cytosol] + Phosphatidylethanolamine (ditetradecanoyl, n-C14:0) [cytosol] → ADP [cytosol] + H+ [cytosol] + Phosphatidylethanolamine (ditetradecanoyl, n-C14:0) [periplasm] + Phosphate [cytosol]. Phosphatidylethanolamine transport via ABC system (n-C14:0, periplasm), encoded by k141_123_32.
- ATP [cytosol] + H2O [cytosol] + Phosphatidylethanolamine (ditetradec-7-enoyl, n-C14:1) [cytosol] → ADP [cytosol] + H+ [cytosol] + Phosphatidylethanolamine (ditetradec-7-enoyl, n-C14:1) [periplasm] + Phosphate [cytosol]. Phosphatidylethanolamine transport via ABC system (n-C14:1, periplasm), encoded by k141_123_32.
- ATP [cytosol] + H2O [cytosol] + Phosphatidylethanolamine (dihexadecanoyl, n-C16:0) [cytosol] → ADP [cytosol] + H+ [cytosol] + Phosphatidylethanolamine (dihexadecanoyl, n-C16:0) [periplasm] + Phosphate [cytosol]. Phosphatidylethanolamine transport via ABC system (n-C16:0, periplasm), encoded by k141_123_32.
- ATP [cytosol] + H2O [cytosol] + Phosphatidylethanolamine (dihexadec-9enoyl, n-C16:1) [cytosol] → ADP [cytosol] + H+ [cytosol] + Phosphatidylethanolamine (dihexadec-9enoyl, n-C16:1) [periplasm] + Phosphate [cytosol]. Phosphatidylethanolamine transport via ABC system (n-C16:1, periplasm), encoded by k141_123_32.
- ATP [cytosol] + H2O [cytosol] + Phosphatidylethanolamine (dioctadecanoyl, n-C18:0) [cytosol] → ADP [cytosol] + H+ [cytosol] + Phosphatidylethanolamine (dioctadecanoyl, n-C18:0) [periplasm] + Phosphate [cytosol]. Phosphatidylethanolamine transport via ABC system (n-C18:0, periplasm), encoded by k141_123_32.
- ATP [cytosol] + H2O [cytosol] + Phosphatidylethanolamine (dioctadec-11-enoyl, n-C18:1) [cytosol] → ADP [cytosol] + H+ [cytosol] + Phosphatidylethanolamine (dioctadec-11-enoyl, n-C18:1) [periplasm] + Phosphate [cytosol]. Phosphatidylethanolamine transport via ABC system (n-C18:1, periplasm), encoded by k141_123_32.
- ATP [cytosol] + H2O [cytosol] + Phosphatidylglycerol (didodecanoyl, n-C12:0) [cytosol] → ADP [cytosol] + H+ [cytosol] + Phosphatidylglycerol (didodecanoyl, n-C12:0) [periplasm] + Phosphate [cytosol]. Phosphatidylglycerol transport via ABC system (n-C12:0, periplasm), encoded by k141_123_32.
- ATP [cytosol] + H2O [cytosol] + Phosphatidylglycerol (ditetradecanoyl, n-C14:0) [cytosol] → ADP [cytosol] + H+ [cytosol] + Phosphatidylglycerol (ditetradecanoyl, n-C14:0) [periplasm] + Phosphate [cytosol]. Phosphatidylglycerol transport via ABC system (n-C14:0, periplasm), encoded by k141_123_32.
- ATP [cytosol] + H2O [cytosol] + Phosphatidylglycerol (ditetradec-7-enoyl, n-C14:1) [cytosol] → ADP [cytosol] + H+ [cytosol] + Phosphatidylglycerol (ditetradec-7-enoyl, n-C14:1) [periplasm] + Phosphate [cytosol]. Phosphatidylglycerol transport via ABC system (n-C14:1, periplasm), encoded by k141_123_32.
- ATP [cytosol] + H2O [cytosol] + Phosphatidylglycerol (dihexadecanoyl, n-C16:0) [cytosol] → ADP [cytosol] + H+ [cytosol] + Phosphatidylglycerol (dihexadecanoyl, n-C16:0) [periplasm] + Phosphate [cytosol]. Phosphatidylglycerol transport via ABC system (n-C16:0, periplasm), encoded by k141_123_32.
- ATP [cytosol] + H2O [cytosol] + Phosphatidylglycerol (dihexadec-9-enoyl, n-C16:1) [cytosol] → ADP [cytosol] + H+ [cytosol] + Phosphatidylglycerol (dihexadec-9-enoyl, n-C16:1) [periplasm] + Phosphate [cytosol]. Phosphatidylglycerol transport via ABC system (n-C16:1, periplasm), encoded by k141_123_32.
- ATP [cytosol] + H2O [cytosol] + Phosphatidylglycerol (dioctadecanoyl, n-C18:0) [cytosol] → ADP [cytosol] + H+ [cytosol] + Phosphatidylglycerol (dioctadecanoyl, n-C18:0) [periplasm] + Phosphate [cytosol]. Phosphatidylglycerol transport via ABC system (n-C18:0, periplasm), encoded by k141_123_32.
- ATP [cytosol] + H2O [cytosol] + Phosphatidylglycerol (dioctadec-11-enoyl, n-C18:1) [cytosol] → ADP [cytosol] + H+ [cytosol] + Phosphatidylglycerol (dioctadec-11-enoyl, n-C18:1) [periplasm] + Phosphate [cytosol]. Phosphatidylglycerol transport via ABC system (n-C18:1, periplasm), encoded by k141_123_32.
- ATP [cytosol] + H2O [cytosol] + Phosphatidylglycerophosphate (didodecanoyl, n-C12:0) [cytosol] → ADP [cytosol] + H+ [cytosol] + Phosphatidylglycerophosphate (didodecanoyl, n-C12:0) [periplasm] + Phosphate [cytosol]. Phosphatidylglycerophosphate transport via ABC system (n-C12:0, periplasm), encoded by k141_123_32.
- ATP [cytosol] + H2O [cytosol] + Phosphatidylglycerophosphate (ditetradecanoyl, n-C14:0) [cytosol] → ADP [cytosol] + H+ [cytosol] + Phosphatidylglycerophosphate (ditetradecanoyl, n-C14:0) [periplasm] + Phosphate [cytosol]. Phosphatidylglycerophosphate transport via ABC system (n-C14:0, periplasm), encoded by k141_123_32.
- ATP [cytosol] + H2O [cytosol] + Phosphatidylglycerophosphate (ditetradec-7-enoyl, n-C14:1) [cytosol] → ADP [cytosol] + H+ [cytosol] + Phosphatidylglycerophosphate (ditetradec-7-enoyl, n-C14:1) [periplasm] + Phosphate [cytosol]. Phosphatidylglycerophosphate transport via ABC system (n-C14:1, periplasm), encoded by k141_123_32.
- ATP [cytosol] + H2O [cytosol] + Phosphatidylglycerophosphate (dihexadecanoyl, n-C16:0) [cytosol] → ADP [cytosol] + H+ [cytosol] + Phosphatidylglycerophosphate (dihexadecanoyl, n-C16:0) [periplasm] + Phosphate [cytosol]. Phosphatidylglycerophosphate transport via ABC system (n-C16:0, periplasm), encoded by k141_123_32.
- ATP [cytosol] + H2O [cytosol] + Phosphatidylglycerophosphate (dihexadec-9-enoyl, n-C16:1) [cytosol] → ADP [cytosol] + H+ [cytosol] + Phosphatidylglycerophosphate (dihexadec-9-enoyl, n-C16:1) [periplasm] + Phosphate [cytosol]. Phosphatidylglycerophosphate transport via ABC system (n-C16:1, periplasm), encoded by k141_123_32.
- ATP [cytosol] + H2O [cytosol] + Phosphatidylglycerophosphate (dioctadecanoyl, n-C18:0) [cytosol] → ADP [cytosol] + H+ [cytosol] + Phosphatidylglycerophosphate (dioctadecanoyl, n-C18:0) [periplasm] + Phosphate [cytosol]. Phosphatidylglycerophosphate transport via ABC system (n-C18:0, periplasm), encoded by k141_123_32.
- ATP [cytosol] + H2O [cytosol] + Phosphatidylglycerophosphate (dioctadec-11-enoyl, n-C18:1) [cytosol] → ADP [cytosol] + H+ [cytosol] + Phosphatidylglycerophosphate (dioctadec-11-enoyl, n-C18:1) [periplasm] + Phosphate [cytosol]. Phosphatidylglycerophosphate transport via ABC system (n-C18:1, periplasm), encoded by k141_123_32.
- 3 Sodium [periplasm] + Phosphate [periplasm] → 3 Sodium [cytosol] + Phosphate [cytosol]. Phosphate transport in via three Na+ symporter (periplasm), encoded by k141_41_13.
- H2O [cytosol] + Diphosphate [cytosol] → H+ [periplasm] + 2 Phosphate [cytosol]. Inorganic diphosphatase (one proton translocation) (periplasm) (EC 3.6.1.1), encoded by k141_123_6.
- ATP [cytosol] + H2O [cytosol] + L-Prolinylglycine [periplasm] → ADP [cytosol] + H+ [cytosol] + Phosphate [cytosol] + L-Prolinylglycine [cytosol]. L-Prolinylglycine (Pro-Gly) transport via ABC system (periplasm), encoded by k141_59_139.
- ATP [cytosol] + H2O [cytosol] + L-Proline [periplasm] → ADP [cytosol] + H+ [cytosol] + Phosphate [cytosol] + L-Proline [cytosol]. L-proline transport via ABC system (periplasm), encoded by k141_45_5 or k141_48_34 or k141_68_55 or (k141_45_5 and k141_45_6) or (k141_45_5 and k141_45_6 and k141_45_7).
- ATP [cytosol] + H2O [cytosol] + Putrescine [periplasm] → ADP [cytosol] + H+ [cytosol] + Phosphate [cytosol] + Putrescine [cytosol]. Putrescine transport via ABC system (periplasm) (EC 3.6.3.31), encoded by k141_33_27 or (k141_104_32 and k141_33_25) or (k141_33_25 and k141_33_27) or (k141_33_26 and k141_33_27) or (k141_104_32 and k141_33_25 and k141_33_26) or (k141_33_25 and k141_33_26 and k141_33_27) or (k141_33_25 and k141_33_26 and k141_98_15).
- P-methyltoluene [periplasm] → P-methyltoluene [cytosol]. P methyltoluene passive diffusion, no gene assigned.
- 3 Hydroxy 10 phenyldecanoic acid [periplasm] ⇌ 3 Hydroxy 10 phenyldecanoic acid [cytosol]. R 3 Hydroxyphenyl acid transport diffusion C100   periplasm, no gene assigned.
- 3 Hydroxy 5 phenylpentanoic acic [periplasm] ⇌ 3 Hydroxy 5 phenylpentanoic acic [cytosol]. R 3 Hydroxyphenyl acid transport diffusion C50   periplasm, no gene assigned.
- 3 Hydroxy 6 phenylhexanoic acid [periplasm] ⇌ 3 Hydroxy 6 phenylhexanoic acid [cytosol]. R 3 Hydroxyphenyl acid transport diffusion C60   periplasm, no gene assigned.
- 3 Hydroxy 7 phenylheptanoic acid [periplasm] ⇌ 3 Hydroxy 7 phenylheptanoic acid [cytosol]. R 3 Hydroxyphenyl acid transport diffusion C70   periplasm, no gene assigned.
- 3 Hydroxy 8 phenyloctanoic acid [periplasm] ⇌ 3 Hydroxy 8 phenyloctanoic acid [cytosol]. R 3 Hydroxyphenyl acid transport diffusion C80   periplasm, no gene assigned.
- 3 Hydroxy 9 phenylnonanoic acid [periplasm] ⇌ 3 Hydroxy 9 phenylnonanoic acid [cytosol]. R 3 Hydroxyphenyl acid transport diffusion C90   periplasm, no gene assigned.
- ATP [cytosol] + H2O [cytosol] + D-Ribose [periplasm] → ADP [cytosol] + H+ [cytosol] + Phosphate [cytosol] + D-Ribose [cytosol]. D-ribose transport via ABC system (periplasm) (EC 3.6.3.17), encoded by k141_123_11 or k141_130_201 or k141_49_41.
- H+ [periplasm] + L-Rhamnose [periplasm] → H+ [cytosol] + L-Rhamnose [cytosol]. L-rhamnose transport via proton symport (periplasm), encoded by k141_18_87.
- ATP [cytosol] + H2O [cytosol] + Salmochelin-S4 [cytosol] → ADP [cytosol] + H+ [cytosol] + Phosphate [cytosol] + Salmochelin-S4 [periplasm]. Salmochelin S4 transport via ABC system periplasm, encoded by k141_123_32.
- ATP [cytosol] + H2O [cytosol] + Sulfite [periplasm] → ADP [cytosol] + H+ [cytosol] + Phosphate [cytosol] + Sulfite [cytosol]. Sulfite transport via ABC system (periplasm), encoded by k141_71_113.
- Sodium [periplasm] + Sulfate [periplasm] → Sodium [cytosol] + Sulfate [cytosol]. Sulfate transport via sodium symport, encoded by k141_49_65.
- Phosphoenolpyruvate [cytosol] + Sucrose [periplasm] → Pyruvate [cytosol] + Sucrose 6-phosphate [cytosol]. Sucrose transport via PEP:Pyr  (periplasm), encoded by k141_65_42.
- 3 H+ [periplasm] + D-tartrate [periplasm] → 3 H+ [cytosol] + D-tartrate [cytosol]. D-tartrate transport via proton symport (3 H) (periplasm), encoded by k141_73_7.
- H+ [periplasm] + Thymidine [periplasm] → H+ [cytosol] + Thymidine [cytosol]. Thymidine transport in via proton symport (periplasm), encoded by k141_57_130.
- ATP [cytosol] + H2O [cytosol] + L-Threonine [periplasm] → ADP [cytosol] + H+ [cytosol] + Phosphate [cytosol] + L-Threonine [cytosol]. L-threonine transport via ABC system (periplasm), encoded by k141_71_115 or (k141_49_41 and k141_71_115).
- 2 4 6 Trinitrotoluene [periplasm] → 2 4 6 Trinitrotoluene [cytosol]. Trinitrotoluene transport via diffusion  periplasm to cytosol  irreversible, no gene assigned.
- Toluene [periplasm] → Toluene [cytosol]. Toluene transport via diffusion, no gene assigned.
- Phosphoenolpyruvate [cytosol] + Trehalose [periplasm] → Pyruvate [cytosol] + Alpha,alpha'-Trehalose 6-phosphate [cytosol]. Trehalose transport via PEP:Pyr PTS (periplasm) (EC 2.7.1.69), encoded by k141_65_42.
- H+ [periplasm] + Tetracycline [periplasm] → H+ [cytosol] + Tetracycline [cytosol]. Tetracycline transport, no gene assigned.
- H+ [periplasm] + Urate [periplasm] → H+ [cytosol] + Urate [cytosol]. Uric acid transporter, encoded by k141_18_26.
- H+ [periplasm] + Uracil [periplasm] → H+ [cytosol] + Uracil [cytosol]. Uracil transport in via proton symport (periplasm), encoded by k141_18_26 or k141_72_122.
- Urea [periplasm] ⇌ Urea [cytosol]. Urea transport via facilitate diffusion (periplasm), encoded by k141_61_166.
- H+ [periplasm] + Uridine [periplasm] → H+ [cytosol] + Uridine [cytosol]. Uridine transport in via proton symport (periplasm), encoded by k141_57_130.
- ATP [cytosol] + H2O [cytosol] + L-Valine [periplasm] → ADP [cytosol] + H+ [cytosol] + Phosphate [cytosol] + L-Valine [cytosol]. L-valine transport via ABC system (periplasm), encoded by k141_68_55 or k141_71_115 or (k141_48_34 and k141_71_115) or (k141_49_41 and k141_71_115).
- H+ [periplasm] + Xanthine [periplasm] → H+ [cytosol] + Xanthine [cytosol]. Xanthine transport in via proton symport (periplasm), encoded by k141_18_26 or k141_72_122.
- H+ [periplasm] + Xanthosine [periplasm] → H+ [cytosol] + Xanthosine [cytosol]. Xanthosine transport via proton symport (periplasm), encoded by k141_57_130.
- H+ [periplasm] + D-Xylose [periplasm] → H+ [cytosol] + D-Xylose [cytosol]. D-xylose transport in via proton symport (periplasm), encoded by k141_57_66 or k141_59_435.
- 4-Hydroxybenzoate [cytosol] + H+ [periplasm] → 4-Hydroxybenzoate [periplasm] + H+ [cytosol]. 4-hydroxybenzoate transport out via antiporter, encoded by k141_27_1.
- 4-Hydroxybenzoate [periplasm] + H+ [periplasm] → 4-Hydroxybenzoate [cytosol] + H+ [cytosol]. UHBZ1t LPAREN pp RPAREN, no gene assigned.
- ATP [cytosol] + H2O [cytosol] + (2R,4S)-2-methyl-2,3,3,4-tetrahydroxytetrahydrofuran [periplasm] → ADP [cytosol] + H+ [cytosol] + (2R,4S)-2-methyl-2,3,3,4-tetrahydroxytetrahydrofuran [cytosol] + Phosphate [cytosol]. Autoinducer-2 ABC transporter, encoded by k141_49_41.
- (2R,4S)-2-methyl-2,3,3,4-tetrahydroxytetrahydrofuran [cytosol] → (2R,4S)-2-methyl-2,3,3,4-tetrahydroxytetrahydrofuran [periplasm]. Quorum signal AI-2 exporter, no gene assigned.
- L-Arabinose [periplasm] + ATP [cytosol] + H2O [cytosol] → ADP [cytosol] + L-Arabinose [cytosol] + H+ [cytosol] + Phosphate [cytosol]. L-arabinose transport via ABC system (periplasm) (EC 3.6.3.17), encoded by k141_130_201 or k141_28_182.
- L-Arabinose [cytosol] + H+ [periplasm] → L-Arabinose [periplasm] + H+ [cytosol]. L-arabinose transport via proton antiport (periplasm), encoded by k141_92_28.
- L-Arabinose [periplasm] + H+ [periplasm] → L-Arabinose [cytosol] + H+ [cytosol]. L-arabinose transport via proton symport (periplasm), encoded by k141_82_104.
- Arsenate [periplasm] + H+ [periplasm] → Arsenate [cytosol] + H+ [cytosol]. Arsenate reversible transport via symport (periplasm), encoded by k141_111_34.
- Arsenate [cytosol] + Sodium [periplasm] → Arsenate [periplasm] + Sodium [cytosol]. Arsenate transporter via sodium antiport (periplasm), encoded by k141_59_426.
- Cadmium [cytosol] + H+ [periplasm] + Potassium [periplasm] → Cadmium [periplasm] + H+ [cytosol] + Potassium [cytosol]. Cadmium (Cd+2) transport out via proton antiport (periplasm), encoded by k141_87_16 or (k141_130_205 and k141_72_128).
- Potassium [cytosol] + Ammonium [periplasm] → Potassium [periplasm] + Ammonium [cytosol]. Ammonium transport out via K+ antiport (periplasm), encoded by k141_49_60.
- Co2+ [cytosol] + H+ [periplasm] + Potassium [periplasm] → Co2+ [periplasm] + H+ [cytosol] + Potassium [cytosol]. Cobalt transport out via proton antiporter (periplasm), encoded by k141_87_16 or (k141_130_205 and k141_72_128).
- Fe2+ [cytosol] + H+ [periplasm] + Potassium [periplasm] → Fe2+ [periplasm] + H+ [cytosol] + Potassium [cytosol]. Iron(II) transport out via antiport (periplasm), encoded by k141_87_16 or (k141_130_205 and k141_72_128).
- Fe2+ [periplasm] + GTP [cytosol] + H2O [cytosol] → Fe2+ [cytosol] + GDP [cytosol] + H+ [cytosol] + Phosphate [cytosol]. Iron (II) transport via ABC system (GTP) (periplasm), encoded by k141_16_10.
- ATP [cytosol] + H2O [cytosol] + Potassium [periplasm] → ADP [cytosol] + H+ [periplasm] + Potassium [cytosol] + Phosphate [cytosol]. H+/K+ gastric/non-gastric P-ATPase and ABC ATPase (periplasm) (EC 3.6.3.10, 3.6.3.12), encoded by k141_74_1 and k141_74_2 and k141_74_3.
- H+ [periplasm] + Potassium [periplasm] + Nickel [cytosol] → H+ [cytosol] + Potassium [cytosol] + Nickel [periplasm]. Nickel transport out via antiport (periplasm), encoded by k141_87_16 or (k141_130_205 and k141_72_128).
- H+ [periplasm] + Potassium [periplasm] + Zinc [cytosol] → H+ [cytosol] + Potassium [cytosol] + Zinc [periplasm]. Zinc transport out via antiport (periplasm), encoded by k141_87_16 or (k141_130_205 and k141_72_128).
- ATP [cytosol] + D-Carnitine [periplasm] + H2O [cytosol] → ADP [cytosol] + D-Carnitine [cytosol] + H+ [cytosol] + Phosphate [cytosol]. D-carnitine transport via ABC system (periplasm), encoded by (k141_45_5 and k141_45_6) or (k141_45_5 and k141_45_6 and k141_45_7).
- D-Carnitine [cytosol] + L-Carnitine [periplasm] → D-Carnitine [periplasm] + L-Carnitine [cytosol]. L-carnitine/D-carnitine antiporter (periplasm), no gene assigned.
- ATP [cytosol] + Chromate [periplasm] + H2O [cytosol] → ADP [cytosol] + Chromate [cytosol] + H+ [cytosol] + Phosphate [cytosol]. Chromate transport via ABC system (periplasm), encoded by k141_71_113.
- Chromate [cytosol] + H+ [periplasm] → Chromate [periplasm] + H+ [cytosol]. Chromate transport out via proton antiport (cytoplasm to periplasm), encoded by k141_118_10.
- ATP [cytosol] + L-Cysteine [cytosol] + H2O [cytosol] → ADP [cytosol] + L-Cysteine [periplasm] + H+ [cytosol] + Phosphate [cytosol]. L-cysteine export via ABC system (cytoplasm to periplasm) (EC 3.6.3.21), encoded by k141_123_32 or k141_57_172 or (k141_123_32 and k141_23_23) or (k141_23_23 and k141_33_42) or (k141_23_23 and k141_57_172).
- ATP [cytosol] + L-Cysteine [periplasm] + H2O [cytosol] → ADP [cytosol] + L-Cysteine [cytosol] + H+ [cytosol] + Phosphate [cytosol]. L-cysteine uptake via ABC system (periplasm) (EC 3.6.3.21), encoded by k141_123_11.
- D Arabinose [periplasm] + ATP [cytosol] + H2O [cytosol] → ADP [cytosol] + D Arabinose [cytosol] + H+ [cytosol] + Phosphate [cytosol]. D-arabinose transport via ABC system (periplasm), encoded by k141_28_182.
- D Arabinose [cytosol] + H+ [periplasm] → D Arabinose [periplasm] + H+ [cytosol]. D-arabinose transport via proton antiport (periplasm), encoded by k141_92_28.
- D Arabinose [periplasm] + H+ [periplasm] → D Arabinose [cytosol] + H+ [cytosol]. D-arabinose transport via proton symport (periplasm), encoded by k141_82_104.
- ATP [cytosol] + Glycine betaine [periplasm] + H2O [cytosol] → ADP [cytosol] + Glycine betaine [cytosol] + H+ [cytosol] + Phosphate [cytosol]. Glycine betaine transport via ABC system (periplasm), encoded by k141_45_5 or (k141_45_5 and k141_45_6) or (k141_45_5 and k141_45_6 and k141_45_7).
- Glycine betaine [cytosol] + H+ [periplasm] → Glycine betaine [periplasm] + H+ [cytosol]. Glycine betaine transport via proton antiport (periplasm), no gene assigned.
- Glycine [periplasm] + Sodium [periplasm] → Glycine [cytosol] + Sodium [cytosol]. Glycine transport in via sodium symport (periplasm), encoded by k141_18_29.
- Glycine [cytosol] ⇌ Glycine [periplasm]. Glycine transport via facillitated diffusion, encoded by k141_61_166.
- ATP [cytosol] + Reduced glutathione [cytosol] + H2O [cytosol] → ADP [cytosol] + Reduced glutathione [periplasm] + H+ [cytosol] + Phosphate [cytosol]. Glutathione export via ABC system (cytoplasm to periplasm), encoded by k141_123_32 or k141_57_172 or (k141_123_32 and k141_23_23) or (k141_23_23 and k141_33_42) or (k141_23_23 and k141_57_172).
- ATP [cytosol] + Reduced glutathione [periplasm] + H2O [cytosol] → ADP [cytosol] + Reduced glutathione [cytosol] + H+ [cytosol] + Phosphate [cytosol]. Reduced glutathione via ABC system (periplasm), encoded by k141_50_56.
- ATP [cytosol] + H2O [cytosol] + L-Lysine [periplasm] → ADP [cytosol] + H+ [cytosol] + L-Lysine [cytosol] + Phosphate [cytosol]. L-lysine transport via ABC system (periplasm) (EC 3.6.3.21), encoded by k141_123_11 or k141_71_113.
- H+ [periplasm] + L-Lysine [cytosol] → H+ [cytosol] + L-Lysine [periplasm]. L-lysine transport out via proton antiport (cytoplasm to periplasm), encoded by k141_72_86.
- H+ [periplasm] + Melibiose [periplasm] → H+ [cytosol] + Melibiose [cytosol]. Melibiose transport in via symport (periplasm), no gene assigned.
- H+ [periplasm] + Melibiose [cytosol] → H+ [cytosol] + Melibiose [periplasm]. Melibiose transport in via antiport (periplasm), encoded by k141_92_28.
- Manganese [cytosol] → Manganese [periplasm]. Manganese transport in via permease (no H+), encoded by k141_105_177.
- H+ [periplasm] + Manganese [periplasm] → H+ [cytosol] + Manganese [cytosol]. Manganese (Mn+2) transport in via proton symport (periplasm), encoded by k141_29_14 or k141_65_59.
- ATP [cytosol] + H2O [cytosol] + Protoheme [periplasm] → ADP [cytosol] + H+ [cytosol] + Protoheme [cytosol] + Phosphate [cytosol]. Protoheme transport via ABC system  periplasm to cytosol, encoded by k141_130_264 and k141_48_87.
- ATP [cytosol] + H2O [cytosol] + Protoheme [cytosol] → ADP [cytosol] + H+ [cytosol] + Protoheme [periplasm] + Phosphate [cytosol]. Protoheme transport via ABC system (periplasm) (EC 3.6.3.41), encoded by k141_50_56.
- ATP [cytosol] + H2O [cytosol] + Spermidine [periplasm] → ADP [cytosol] + H+ [cytosol] + Phosphate [cytosol] + Spermidine [cytosol]. Spermidine transport via ABC system (periplasm) (EC 3.6.3.31), encoded by k141_33_27 or (k141_33_25 and k141_33_27) or (k141_33_26 and k141_33_27) or (k141_33_25 and k141_33_26 and k141_33_27).
- H+ [periplasm] + Spermidine [cytosol] → H+ [cytosol] + Spermidine [periplasm]. Spermidine transport out via proton antiport (periplasm), no gene assigned.